One subsystem of Path2Models BMID000000142634, a genome-scale metabolic model of Lactobacillus johnsonii DPC 6026: 6 reactions and 6 genes.
The model assigns no subsystems; reactions are grouped by the KEGG pathway of their KEGG reaction, so a group may be only a fragment of its pathway. Arrows are two-way because the pipeline did not curate directions.

1. Acetyl-CoA:acetyl-CoA C-acetyltransferase, EC 2.3.1.16, 2.3.1.9
   CoA + acetoacetyl-CoA(4-) ⇌ 2 acetyl-CoA(4-)  (intracellular)
   Genes: LJP_1348c
   KEGG R00238

2. L-Glutamate:ammonia ligase (ADP-forming), EC 6.3.1.2
   H(+) + L-glutamine zwitterion + ADP + phosphate ⇌ NH4(+) + ATP + L-glutamate  (intracellular)
   Genes: LJP_1353c or LJP_0525
   KEGG R00253

3. ATP:(R)-glycerate 3-phosphotransferase, EC 2.7.1.31
   H(+) + 3-phospho-D-glycerate + ADP ⇌ D-glycerate + ATP  (intracellular)
   Genes: LJP_0916
   KEGG R01514

4. oxalyl-CoA carboxy-lyase (formyl-CoA-forming), EC 4.1.1.8
   H(+) + oxalyl-CoA(5-) ⇌ CO(2) + formyl-CoA(4-)  (intracellular)
   Genes: LJP_0261c
   KEGG R01908

5. 5,10-Methylenetetrahydrofolate:glycine hydroxymethyltransferase, EC 2.1.2.1
   (6R)-5,10-methylenetetrahydrofolate + H2O + glycine ⇌ L-serine + (6S)-5,6,7,8-tetrahydrofolate  (intracellular)
   Genes: LJP_0272
   KEGG R00945

6. L-Serine:glyoxylate aminotransferase, EC 2.6.1.45
   L-serine + glyoxylate ⇌ glycine + 3-hydroxypyruvate  (intracellular)
   Genes: LJP_0272
   KEGG R00588

Genes: LJP_1348c, LJP_1353c, LJP_0525, LJP_0916, LJP_0272, LJP_0261c

Subsystem: Glyoxylate and dicarboxylate metabolism